One subsystem of filtered-Reactions.tbl (DriesClose/Validation-PaRMMoSaHN), a genome-scale metabolic model of an organism or community that the file does not name: 54 reactions and 5 genes.

1. Butanoate:CoA ligase (AMP-forming), EC 6.2.1.3
   ATP + CoA + Butyrate → H+ + AMP + PPi + Butyryl-CoA  (cytosol)

2. Palmitate:CoA ligase (AMP-forming), EC 6.2.1.3
   ATP + CoA + Palmitate → H+ + AMP + PPi + Palmitoyl-CoA  (cytosol)

3. FACOAL140(ISO), EC 6.2.1.3
   ATP + CoA + fa1 → AMP + PPi + fa1coa  (cytosol)

4. FACOAL150(anteiso), EC 6.2.1.3
   ATP + CoA + fa4 → AMP + PPi + fa4coa  (cytosol)

5. FACOAL150(ISO), EC 6.2.1.3
   ATP + CoA + fa3 → AMP + PPi + fa3coa  (cytosol)

6. FACOAL160(ISO), EC 6.2.1.3
   ATP + CoA + fa6 → AMP + PPi + fa6coa  (cytosol)

7. FACOAL170(anteiso), EC 6.2.1.3
   ATP + CoA + fa12 → AMP + PPi + fa12coa  (cytosol)

8. FACOAL170(ISO), EC 6.2.1.3
   ATP + CoA + fa11 → AMP + PPi + fa11coa  (cytosol)

9. Tetradecanoyl-[acyl-carrier protein]:malonyl-[acyl-carrier-protein] C-acyltransferase (decarboxylating), EC 2.3.1.179, 2.3.1.41
   H+ + Myristoyl-ACP + Malonyl-acyl-carrierprotein- → CO2 + 3-oxohexadecanoyl-acp + ACP  (cytosol)
   Genes: KMAKEL_15470 or KMAKEL_15480 or KMAKEL_19540 or KMAKEL_19550 or KMAKEL_19555

10. butyryl-[acyl-carrier protein]:malonyl-[acyl-carrier-protein] C-acyltransferase (decarboxylating), EC 2.3.1.179, 2.3.1.41
   H+ + Butyryl-ACP + Malonyl-acyl-carrierprotein- → CO2 + 3-Oxohexanoyl-[acp] + ACP  (cytosol)
   Genes: KMAKEL_15470 or KMAKEL_15480 or KMAKEL_19540 or KMAKEL_19550 or KMAKEL_19555

11. Decanoyl-[acyl-carrier protein]:malonyl-[acyl-carrier-protein] C-acyltransferase (decarboxylating), EC 2.3.1.179, 2.3.1.41
   H+ + Decanoyl-ACP + Malonyl-acyl-carrierprotein- → CO2 + 3-oxododecanoyl-acp + ACP  (cytosol)
   Genes: KMAKEL_15470 or KMAKEL_15480 or KMAKEL_19540 or KMAKEL_19550 or KMAKEL_19555

12. Octanoyl-[acyl-carrier protein]:malonyl-CoA C-acyltransferase(decarboxylating, oxoacyl- and enoyl-reducing and thioester-hydrolysing), EC 2.3.1.86, 2.3.1.85
   H+ + NADPH + (2E)-Octenoyl-[acp] → NADP + Octanoyl-ACP  (cytosol)
   Genes: KMAKEL_15470 or KMAKEL_19540

13. Octanoyl-[acyl-carrier protein]:malonyl-[acyl-carrier-protein] C-acyltransferase (decarboxylating), EC 2.3.1.179, 2.3.1.41
   H+ + Octanoyl-ACP + Malonyl-acyl-carrierprotein- → CO2 + 3-oxodecanoyl-acp + ACP  (cytosol)
   Genes: KMAKEL_15470 or KMAKEL_15480 or KMAKEL_19540 or KMAKEL_19550 or KMAKEL_19555

14. Dodecanoyl-[acyl-carrier protein]: malonyl-CoA C-acyltransferase(decarboxylating, oxoacyl- and enoyl-reducing and thioester-hydrolysing), EC 2.3.1.86, 2.3.1.85
   H+ + NADPH + (2E)-Dodecenoyl-[acp] → NADP + Dodecanoyl-ACP  (cytosol)
   Genes: KMAKEL_15470 or KMAKEL_19540

15. dodecanoyl-[acyl-carrier-protein]:malonyl-[acyl-carrier-protein] C-acyltransferase (decarboxylating), EC 2.3.1.179, 2.3.1.41
   H+ + Dodecanoyl-ACP + Malonyl-acyl-carrierprotein- → CO2 + 3-oxotetradecanoyl-acp + ACP  (cytosol)
   Genes: KMAKEL_15470 or KMAKEL_15480 or KMAKEL_19540 or KMAKEL_19550 or KMAKEL_19555

16. Hexanoyl-[acyl-carrier protein]:oxoacyl- and enoyl-reducing and thioester-hydrolysing), EC 2.3.1.86, 2.3.1.85
   H+ + NADPH + (2E)-Hexenoyl-[acp] → NADP + Hexanoyl-ACP  (cytosol)
   Genes: KMAKEL_15470 or KMAKEL_19540

17. hexanoyl-[acyl-carrier protein]:malonyl-[acyl-carrier-protein] C-acyltransferase (decarboxylating), EC 2.3.1.179, 2.3.1.41
   H+ + Hexanoyl-ACP + Malonyl-acyl-carrierprotein- → CO2 + 3-oxooctanoyl-acp + ACP  (cytosol)
   Genes: KMAKEL_15470 or KMAKEL_15480 or KMAKEL_19540 or KMAKEL_19550 or KMAKEL_19555

18. acyl-coenzyme A ligase, EC 6.2.1.3
   ATP + CoA + Myristic acid → H+ + AMP + PPi + Myristoyl-CoA  (cytosol)

19. 3-oxoacyl-[acyl-carrier-protein] synthase (n-C12:1), EC 2.3.1.179, 2.3.1.41
   H+ + Malonyl-acyl-carrierprotein- + cis-dec-3-enoyl-[acyl-carrier protein] → CO2 + ACP + 3-oxo-cis-dodec-5-enoyl-[acyl-carrier protein]  (cytosol)
   Genes: KMAKEL_15480 or KMAKEL_19550 or KMAKEL_19555

20. 3-oxoacyl-[acyl-carrier-protein] synthase (n-C14:1), EC 2.3.1.179, 2.3.1.41
   H+ + Malonyl-acyl-carrierprotein- + cis-dodec-5-enoyl-[acyl-carrier protein] → CO2 + ACP + 3-oxo-cis-myristol-7-eoyl-[acyl-carrier protein]  (cytosol)
   Genes: KMAKEL_15480 or KMAKEL_19550 or KMAKEL_19555

21. 3-oxoacyl-[acyl-carrier-protein] synthase (n-C16:1), EC 2.3.1.179, 2.3.1.41
   H+ + Malonyl-acyl-carrierprotein- + Tetradecenoyl-ACP → CO2 + ACP + 3-oxo-cis-palm-9-eoyl-[acyl-carrier protein]  (cytosol)
   Genes: KMAKEL_15480 or KMAKEL_19550 or KMAKEL_19555

22. 3-oxoacyl-[acyl-carrier-protein] synthase (n-C18:0), EC 2.3.1.179, 2.3.1.41
   H+ + Malonyl-acyl-carrierprotein- + Palmitoyl-ACP → CO2 + ACP + 3-Oxooctadecanoyl-[acyl-carrier protein]  (cytosol)
   Genes: KMAKEL_15480 or KMAKEL_19550 or KMAKEL_19555

23. 3-oxoacyl-[acyl-carrier-protein] synthase (n-C18:1), EC 2.3.1.179, 2.3.1.41
   H+ + Malonyl-acyl-carrierprotein- + Hexadecenoyl-ACP → CO2 + ACP + 3-oxo-cis-vacc-11-enoyl-[acyl-carrier protein]  (cytosol)
   Genes: KMAKEL_15480 or KMAKEL_19550 or KMAKEL_19555

24. fatty-acid-CoA ligase (decanoate transport via vectoral Co-A coupling), EC 6.2.1.3
   ATP [cytosol] + CoA [cytosol] + H+ [extracellular space] + Decanoate [extracellular space] → 2 H+ [cytosol] + AMP [cytosol] + PPi [cytosol] + Decanoyl-CoA [cytosol]

25. fatty-acid-CoA ligase (dodecanoate transport via vectoral Co-A coupling), EC 6.2.1.3
   ATP [cytosol] + CoA [cytosol] + H+ [extracellular space] + ddca [extracellular space] → 2 H+ [cytosol] + AMP [cytosol] + PPi [cytosol] + Lauroyl-CoA [cytosol]

26. fatty-acid-CoA ligase (tetradecanoate transport via vectoral Co-A coupling), EC 6.2.1.3
   ATP [cytosol] + CoA [cytosol] + H+ [extracellular space] + Myristic acid [extracellular space] → 2 H+ [cytosol] + AMP [cytosol] + PPi [cytosol] + Myristoyl-CoA [cytosol]

27. fatty-acid-CoA ligase (tetradecenoate transport via vectoral Co-A coupling), EC 6.2.1.3
   ATP [cytosol] + CoA [cytosol] + H+ [extracellular space] + tetradecenoate [extracellular space] → H+ [cytosol] + AMP [cytosol] + PPi [cytosol] + Tetradecenoyl-CoA [cytosol]

28. fatty-acid-CoA ligase (hexadecanoate transport via vectoral Co-A coupling), EC 6.2.1.3
   ATP [cytosol] + CoA [cytosol] + H+ [extracellular space] + Palmitate [extracellular space] → 2 H+ [cytosol] + AMP [cytosol] + PPi [cytosol] + Palmitoyl-CoA [cytosol]

29. fatty-acid-CoA ligase (hexadecenoate transport via vectoral Co-A coupling), EC 6.2.1.3
   ATP [cytosol] + CoA [cytosol] + H+ [extracellular space] + hexadecenoate [extracellular space] → H+ [cytosol] + AMP [cytosol] + PPi [cytosol] + Hexadecenoyl-CoA [cytosol]

30. fatty-acid-CoA ligase (octadecanoate transport via vectoral Co-A coupling), EC 6.2.1.3
   ATP [cytosol] + CoA [cytosol] + H+ [extracellular space] + ocdca [extracellular space] → 2 H+ [cytosol] + AMP [cytosol] + PPi [cytosol] + strcoa [cytosol]

31. fatty-acid-CoA ligase (octadecenoate transport via vectoral Co-A coupling), EC 6.2.1.3
   ATP [cytosol] + CoA [cytosol] + H+ [extracellular space] + octadecenoate [extracellular space] → H+ [cytosol] + AMP [cytosol] + PPi [cytosol] + Octadecenoyl-CoA [cytosol]

32. fatty-acid-CoA ligase (hexanoate transport via vectoral Co-A coupling), EC 6.2.1.3
   ATP [cytosol] + CoA [cytosol] + H+ [extracellular space] + Hexanoate [extracellular space] → 2 H+ [cytosol] + AMP [cytosol] + PPi [cytosol] + Hexanoyl-CoA [cytosol]

33. fatty-acid-CoA ligase (octanoate transport via vectoral Co-A coupling), EC 6.2.1.3
   ATP [cytosol] + CoA [cytosol] + H+ [extracellular space] + octanoate [extracellular space] → 2 H+ [cytosol] + AMP [cytosol] + PPi [cytosol] + Octanoyl-CoA [cytosol]

34. octanoyl-CoA ligase, EC 6.2.1.3
   ATP + CoA + octanoate → H+ + AMP + PPi + Octanoyl-CoA  (cytosol)

35. fatty-acid--CoA ligase (octadecynoate), EC 6.2.1.3
   ATP + CoA + octadecynoate → AMP + PPi + Octadecynoyl-CoA  (cytosol)

36. acyl-coenzyme A ligase, EC 6.2.1.3
   ATP + CoA + ocdca → H+ + AMP + PPi + strcoa  (cytosol)

37. acyl-coenzyme A ligase, EC 6.2.1.3
   ATP + CoA + ddca → H+ + AMP + PPi + Lauroyl-CoA  (cytosol)

38. fatty-acid--CoA ligase (decanoate), peroxisomal, EC 6.2.1.3
   ATP + CoA + Decanoate → H+ + AMP + PPi + Decanoyl-CoA  (cytosol)

39. fatty-acid--CoA ligase (Iso-C16:1), EC 6.2.1.3
   ATP + CoA + Fatty acid (Iso-C16:1) ⇌ H+ + AMP + PPi + Iso-C16:1 CoA  (cytosol)

40. fatty-acid--CoA ligase (anteiso-C17:1), EC 6.2.1.3
   ATP + CoA + Fatty acid (Anteiso-C17:1) ⇌ H+ + AMP + PPi + Anteiso-C17:1 CoA  (cytosol)

41. fatty-acid--CoA ligase (Iso-C17:1), EC 6.2.1.3
   ATP + CoA + Fatty acid (Iso-C17:1) ⇌ H+ + AMP + PPi + Iso-C17:1 CoA  (cytosol)

42. fatty-acid--CoA ligase (Iso-C14:0), EC 6.2.1.3
   ATP + CoA + fa1 → AMP + PPi + Iso-C14:0 CoA  (cytosol)

43. fatty-acid--CoA ligase (anteiso-C15:0), EC 6.2.1.3
   ATP + CoA + fa4 → AMP + PPi + Anteiso-C15:0 CoA  (cytosol)

44. fatty-acid--CoA ligase (Iso-C15:0), EC 6.2.1.3
   ATP + CoA + fa3 → AMP + PPi + Iso-C15:0 CoA  (cytosol)

45. fatty-acid--CoA ligase (Iso-C16:0), EC 6.2.1.3
   ATP + CoA + fa6 → AMP + PPi + Iso-C16:0 CoA  (cytosol)

46. fatty-acid--CoA ligase (Iso-C17:0), EC 6.2.1.3
   ATP + CoA + fa11 → AMP + PPi + Iso-C17:0 CoA  (cytosol)

47. acyl coa transferase (c18:1(c9)), EC 6.2.1.3
   ATP + CoA + Oleate → H+ + AMP + PPi + cis-octadec-9-enoyl-coa  (cytosol)

48. b-ketoacyl synthetase (Iso-C14:0), EC 2.3.1.179, 2.3.1.41
   12 H+ + 8 NADPH + 4 Malonyl-acyl-carrierprotein- + Iso-C6:0 ACP → 4 CO2 + 4 H2O + 8 NADP + 4 ACP + Iso-C14:0 ACP  (cytosol)
   Genes: KMAKEL_15480 or KMAKEL_19550 or KMAKEL_19555

49. b-ketoacyl synthetase (Iso-C15:0), EC 2.3.1.179, 2.3.1.41
   12 H+ + 8 NADPH + 4 Malonyl-acyl-carrierprotein- + Iso-C7:0 ACP → 4 CO2 + 4 H2O + 8 NADP + 4 ACP + iso-C15:0 ACP  (cytosol)
   Genes: KMAKEL_15480 or KMAKEL_19550 or KMAKEL_19555

50. b-ketoacyl synthetase (C15:0), EC 2.3.1.179, 2.3.1.41
   15 H+ + 10 NADPH + 5 Malonyl-acyl-carrierprotein- + Fatty Acid (n-C5:0 ACP) → 5 CO2 + 5 H2O + 10 NADP + 5 ACP + pentadecanoyl-ACP (n-C15:0ACP)  (cytosol)
   Genes: KMAKEL_15480 or KMAKEL_19550 or KMAKEL_19555

51. b-ketoacyl synthetase (Iso-C16:0), EC 2.3.1.179, 2.3.1.41
   15 H+ + 10 NADPH + 5 Malonyl-acyl-carrierprotein- + Iso-C6:0 ACP → 5 CO2 + 5 H2O + 10 NADP + 5 ACP + Iso-C16:0 ACP  (cytosol)
   Genes: KMAKEL_15480 or KMAKEL_19550 or KMAKEL_19555

52. b-ketoacyl synthetase (C17:0), EC 2.3.1.179, 2.3.1.41
   18 H+ + 12 NADPH + 6 Malonyl-acyl-carrierprotein- + Fatty Acid (n-C5:0 ACP) → 6 CO2 + 6 H2O + 12 NADP + 6 ACP + heptadecanoyl-ACP (n-C17:0ACP)  (cytosol)
   Genes: KMAKEL_15480 or KMAKEL_19550 or KMAKEL_19555

53. MALONYL-ACPDECARBOX-RXN, EC 2.3.1.179, 2.3.1.41
   H+ + Malonyl-acyl-carrierprotein- → CO2 + Acetyl-ACP  (cytosol)
   Genes: KMAKEL_15480 or KMAKEL_19550 or KMAKEL_19555

54. Acyl-[acyl-carrier-protein]:malonyl-[acyl-carrier-protein] C-acyltransferase (decarboxylating), EC 2.3.1.179, 2.3.1.41
   H+ + Malonyl-acyl-carrierprotein- + Acetyl-ACP → CO2 + Acetoacetyl-ACP + ACP  (cytosol)
   Genes: KMAKEL_15470 or KMAKEL_15480 or KMAKEL_19540 or KMAKEL_19550 or KMAKEL_19555

Genes: KMAKEL_15470, KMAKEL_15480, KMAKEL_19540, KMAKEL_19550, KMAKEL_19555

Subsystem: PWY-8279